Cardiolipin Biosynthesis CL(16:0/18:0/16:1(9Z)/20:3(11Z,14Z,17Z)) (PW323876)

Organism: Mus musculus
Category: Metabolic
Propagated by homology from PW239784

Summary:
Cardiolipin (CL) is an important component of the inner mitochondrial membrane where it constitutes about 20% of the total lipid composition. It is essential for the optimal function of numerous enzymes that are involved in mitochondrial energy metabolism (Wikipedia). Cardiolipin biosynthesis occurs mainly in the mitochondria, but there also exists an alternative synthesis route for CDP-diacylglycerol that takes place in the endoplasmic reticulum. This second route may supplement this pathway. All membrane-localized enzymes are coloured dark green in the image. First, dihydroxyacetone phosphate (or glycerone phosphate) from glycolysis is used by the cytosolic enzyme glycerol-3-phosphate dehydrogenase [NAD(+)] to synthesize sn-glycerol 3-phosphate. Second, the mitochondrial outer membrane enzyme glycerol-3-phosphate acyltransferase esterifies an acyl-group to the sn-1 position of sn-glycerol 3-phosphate to form 1-acyl-sn-glycerol 3-phosphate (lysophosphatidic acid or LPA). Third, the enzyme 1-acyl-sn-glycerol-3-phosphate acyltransferase converts LPA into phosphatidic acid (PA or 1,2-diacyl-sn-glycerol 3-phosphate) by esterifying an acyl-group to the sn-2 position of the glycerol backbone. PA is then transferred to the inner mitochondrial membrane to continue cardiolipin synthesis. Fourth, magnesium-dependent phosphatidate cytidylyltransferase catalyzes the conversion of PA into CDP-diacylglycerol. Fifth, CDP-diacylglycerol--glycerol-3-phosphate 3-phosphatidyltransferase synthesizes phosphatidylglycerophosphate (PGP). Sixth, phosphatidylglycerophosphatase and protein-tyrosine phosphatase dephosphorylates PGP to form phosphatidylglycerol (PG). Last, cardiolipin synthase catalyzes the synthesis of cardiolipin by transferring a phosphatidyl group from a second CDP-diacylglycerol to PG. It requires a divalent metal cation cofactor.

Proteins:
Glycerol-3-phosphate dehydrogenase [NAD(+)], cytoplasmic (Gpd1, P13707); Glycerol-3-phosphate dehydrogenase [NAD(+)], cytoplasmic (Gpd1, Q5DTS5); 1-Acyl-sn-glycerol-3-phosphate acyltransferase epsilon (Agpat5, Q9D1E8); 1-acyl-sn-glycerol-3-phosphate acyltransferase epsilon (Agpat5, Q8CGN6); Phosphatidate cytidylyltransferase 2 (Cds2, Q99L43); Phosphatidate cytidylyltransferase 2 (Cds2, Q6NSU1); CDP-diacylglycerol--glycerol-3-phosphate 3-phosphatidyltransferase, mitochondrial (Pgs1, Q8BHF7); CDP-diacylglycerol--glycerol-3-phosphate 3-phosphatidyltransferase, mitochondrial (Pgs1, Q8R4R7); Phosphatidylglycerophosphatase and protein-tyrosine phosphatase 1 (Ptpmt1, Q66GT5); Phosphatidylglycerophosphatase and protein-tyrosine phosphatase 1 (Ptpmt1, Q9D622); Glycerol-3-phosphate acyltransferase; Cardiolipin synthase

Genes in the diagram:
Gpam, Crls1

Metabolites:
CDP-DG(16:0/18:0); Coenzyme A; Cytidine monophosphate; Cytidine triphosphate; Dihydroxyacetone phosphate; Glycerol 3-phosphate; Hydrogen Ion; LysoPA(16:0/0:0); NAD; NADH; PA(16:0/18:0); PG(16:0/16:0); PGP(16:0/18:0); Phosphate; Pyrophosphate; Stearoyl-CoA; Water

Reactions among these elements:
1. Dihydroxyacetone phosphate + NADH => Glycerol 3-phosphate + NAD; catalysed by Glycerol-3-phosphate dehydrogenase [NAD(+)], cytoplasmic (Gpd1)
2. LysoPA(16:0/0:0) + Stearoyl-CoA => PA(16:0/18:0) + Coenzyme A; catalysed by 1-Acyl-sn-glycerol-3-phosphate acyltransferase epsilon (Agpat5)
3. Cytidine triphosphate + PA(16:0/18:0) => Pyrophosphate + CDP-DG(16:0/18:0); catalysed by Phosphatidate cytidylyltransferase 2 (Cds2)
4. CDP-DG(16:0/18:0) + Glycerol 3-phosphate => PGP(16:0/18:0) + Cytidine monophosphate; catalysed by CDP-diacylglycerol--glycerol-3-phosphate 3-phosphatidyltransferase, mitochondrial (Pgs1)